Rectum.out.p_ctg.gfa.seq.fa.len.circular.fa.047 (ParkinsonLab/ChickenGIT_modeling), a genome-scale metabolic model of an organism or community that the file does not name: subsystems with one or two reactions (part 2 of 2)

1. Phenylacetaldehyde:NAD+ oxidoreductase, EC 1.2.1.39
   H2O + NAD + alpha-Tolualdehyde <=> H+ + NADH + PACT  (cytosol)
   Genes: Rectum_out_p_ctg_gfa_seq_fa_len_circular_1582658_1584088
Subsystem: phenylethylamine degradation II

1. Phenylacetaldehyde:NAD+ oxidoreductase, EC 1.2.1.39
   H2O + NAD + alpha-Tolualdehyde <=> H+ + NADH + PACT  (cytosol)
   Genes: Rectum_out_p_ctg_gfa_seq_fa_len_circular_1582658_1584088
Subsystem: styrene degradation

1. Phenylacetaldehyde:NAD+ oxidoreductase, EC 1.2.1.39
   H2O + NAD + alpha-Tolualdehyde <=> H+ + NADH + PACT  (cytosol)
   Genes: Rectum_out_p_ctg_gfa_seq_fa_len_circular_1582658_1584088
Subsystem: phenylethanol degradation

1. p-cumic alcohol:NAD+ oxidoreductase, EC 1.2.1.8
   H2O + NAD + Betaine aldehyde => 2 H+ + NADH + BET  (cytosol)
   Genes: Rectum_out_p_ctg_gfa_seq_fa_len_circular_1582655_1584067
2. p-Cumic alcohol:NADP+ oxidoreductase, EC 1.2.1.8
   H2O + NADP + Betaine aldehyde <=> 2 H+ + NADPH + BET  (cytosol)
   Genes: Rectum_out_p_ctg_gfa_seq_fa_len_circular_1582655_1584067
Subsystem: glycine betaine biosynthesis I (Gram-negative bacteria)

1. p-cumic alcohol:NAD+ oxidoreductase, EC 1.2.1.8
   H2O + NAD + Betaine aldehyde => 2 H+ + NADH + BET  (cytosol)
   Genes: Rectum_out_p_ctg_gfa_seq_fa_len_circular_1582655_1584067
2. p-Cumic alcohol:NADP+ oxidoreductase, EC 1.2.1.8
   H2O + NADP + Betaine aldehyde <=> 2 H+ + NADPH + BET  (cytosol)
   Genes: Rectum_out_p_ctg_gfa_seq_fa_len_circular_1582655_1584067
Subsystem: choline degradation I

1. p-cumic alcohol:NAD+ oxidoreductase, EC 1.2.1.8
   H2O + NAD + Betaine aldehyde => 2 H+ + NADH + BET  (cytosol)
   Genes: Rectum_out_p_ctg_gfa_seq_fa_len_circular_1582655_1584067
2. p-Cumic alcohol:NADP+ oxidoreductase, EC 1.2.1.8
   H2O + NADP + Betaine aldehyde <=> 2 H+ + NADPH + BET  (cytosol)
   Genes: Rectum_out_p_ctg_gfa_seq_fa_len_circular_1582655_1584067
Subsystem: glycine betaine biosynthesis II (Gram-positive bacteria)

1. 4-Hydroxyphenylacetaldehyde:NAD+ oxidoreductase, EC 1.2.1.29
   H2O + NAD + 4-Hydroxyphenylacetaldehyde <=> 2 H+ + NADH + 4-Hydroxyphenylacetate  (cytosol)
   Genes: Rectum_out_p_ctg_gfa_seq_fa_len_circular_1582658_1584088
Subsystem: TYR-DEG-4HPAC

1. 2-Hydroxymuconate semialdehyde:NAD+ 6-oxidoreductase, EC 1.2.1.85
   H2O + NAD + 2-Hydroxymuconic semialdehyde <=> 2 H+ + NADH + 2-Hydroxymuconate  (cytosol)
   Genes: Rectum_out_p_ctg_gfa_seq_fa_len_circular_1582658_1584088
Subsystem: catechol degradation to 2-hydroxypentadienoate II

1. 2-Hydroxymuconate semialdehyde:NAD+ 6-oxidoreductase, EC 1.2.1.85
   H2O + NAD + 2-Hydroxymuconic semialdehyde <=> 2 H+ + NADH + 2-Hydroxymuconate  (cytosol)
   Genes: Rectum_out_p_ctg_gfa_seq_fa_len_circular_1582658_1584088
Subsystem: protocatechuate degradation III (para-cleavage pathway)

1. 2-Hydroxymuconate semialdehyde:NAD+ 6-oxidoreductase, EC 1.2.1.85
   H2O + NAD + 2-Hydroxymuconic semialdehyde <=> 2 H+ + NADH + 2-Hydroxymuconate  (cytosol)
   Genes: Rectum_out_p_ctg_gfa_seq_fa_len_circular_1582658_1584088
Subsystem: 4-amino-3-hydroxybenzoate degradation

1. 2-Hydroxymuconate semialdehyde:NAD+ 6-oxidoreductase, EC 1.2.1.85
   H2O + NAD + 2-Hydroxymuconic semialdehyde <=> 2 H+ + NADH + 2-Hydroxymuconate  (cytosol)
   Genes: Rectum_out_p_ctg_gfa_seq_fa_len_circular_1582658_1584088
Subsystem: 2,3-dihydroxybenzoate degradation

1. 4-Guanidinobutanal:NAD+ 1-oxidoreductase, EC 1.2.1.54
   H2O + NAD + 4-Guanidinobutanal <=> 2 H+ + NADH + 4-Guanidinobutanoate  (cytosol)
   Genes: Rectum_out_p_ctg_gfa_seq_fa_len_circular_1582658_1584088
Subsystem: L-arginine degradation VIII (arginine oxidase pathway)

1. 4-Guanidinobutanal:NAD+ 1-oxidoreductase, EC 1.2.1.54
   H2O + NAD + 4-Guanidinobutanal <=> 2 H+ + NADH + 4-Guanidinobutanoate  (cytosol)
   Genes: Rectum_out_p_ctg_gfa_seq_fa_len_circular_1582658_1584088
Subsystem: L-arginine degradation IX (arginine:pyruvate transaminase pathway)

1. 2-Aminomuconate semialdehyde:NAD+ 6-oxidoreductase, EC 1.2.1.32
   H2O + NAD + 2-Aminomuconate semialdehyde <=> 3 H+ + NADH + o-Aminomuconate  (cytosol)
   Genes: Rectum_out_p_ctg_gfa_seq_fa_len_circular_1582658_1584088
2. 2-hydroxy-5-methyl-cis,cis-muconic semialdehyde:NAD+ 6-oxidoreductase, EC 1.2.1.32
   H2O + NAD + 2-Hydroxy-5-methyl-cis,cis-muconic semialdehyde <=> 2 H+ + NADH + 2-Hydroxy-5-methyl-cis,cis-muconate  (cytosol)
   Genes: Rectum_out_p_ctg_gfa_seq_fa_len_circular_1582658_1584088
Subsystem: 4-nitrotoluene degradation II

1. 2-Aminomuconate semialdehyde:NAD+ 6-oxidoreductase, EC 1.2.1.32
   H2O + NAD + 2-Aminomuconate semialdehyde <=> 3 H+ + NADH + o-Aminomuconate  (cytosol)
   Genes: Rectum_out_p_ctg_gfa_seq_fa_len_circular_1582658_1584088
2. 2-hydroxy-5-methyl-cis,cis-muconic semialdehyde:NAD+ 6-oxidoreductase, EC 1.2.1.32
   H2O + NAD + 2-Hydroxy-5-methyl-cis,cis-muconic semialdehyde <=> 2 H+ + NADH + 2-Hydroxy-5-methyl-cis,cis-muconate  (cytosol)
   Genes: Rectum_out_p_ctg_gfa_seq_fa_len_circular_1582658_1584088
Subsystem: 4-chloronitrobenzene degradation

1. 2-Aminomuconate semialdehyde:NAD+ 6-oxidoreductase, EC 1.2.1.32
   H2O + NAD + 2-Aminomuconate semialdehyde <=> 3 H+ + NADH + o-Aminomuconate  (cytosol)
   Genes: Rectum_out_p_ctg_gfa_seq_fa_len_circular_1582658_1584088
2. 2-hydroxy-5-methyl-cis,cis-muconic semialdehyde:NAD+ 6-oxidoreductase, EC 1.2.1.32
   H2O + NAD + 2-Hydroxy-5-methyl-cis,cis-muconic semialdehyde <=> 2 H+ + NADH + 2-Hydroxy-5-methyl-cis,cis-muconate  (cytosol)
   Genes: Rectum_out_p_ctg_gfa_seq_fa_len_circular_1582658_1584088
Subsystem: 2-amino-3-carboxymuconate semialdehyde degradation to 2-hydroxypentadienoate

1. 2-Aminomuconate semialdehyde:NAD+ 6-oxidoreductase, EC 1.2.1.32
   H2O + NAD + 2-Aminomuconate semialdehyde <=> 3 H+ + NADH + o-Aminomuconate  (cytosol)
   Genes: Rectum_out_p_ctg_gfa_seq_fa_len_circular_1582658_1584088
2. 2-hydroxy-5-methyl-cis,cis-muconic semialdehyde:NAD+ 6-oxidoreductase, EC 1.2.1.32
   H2O + NAD + 2-Hydroxy-5-methyl-cis,cis-muconic semialdehyde <=> 2 H+ + NADH + 2-Hydroxy-5-methyl-cis,cis-muconate  (cytosol)
   Genes: Rectum_out_p_ctg_gfa_seq_fa_len_circular_1582658_1584088
Subsystem: 2-aminophenol degradation

1. ATP:branched-chain-fatty-acid 1-phosphotransferase, EC 2.7.2.7, 2.7.2.1, 2.7.2.15, 2.7.2.14
   H+ + ATP + Isobutyrate <=> ADP + 2-Methylpropionyl phosphate  (cytosol)
   Genes: Rectum_out_p_ctg_gfa_seq_fa_len_circular_1093617_1092445
Subsystem: L-threonine degradation I

1. trans-L-3-Hydroxyproline hydro-lyase, EC 4.2.1.77
   trans-L-3-Hydroxyproline => H2O + 1-Pyrroline-2-carboxylate  (cytosol)
   Genes: Rectum_out_p_ctg_gfa_seq_fa_len_circular_708103_707123
Subsystem: trans-3-hydroxy-L-proline degradation

1. 5-carboxymethyl-2-hydroxymuconic-semialdehyde:NAD+ oxidoreductase, EC 1.2.1.60
   H2O + NAD + 5-Carboxymethyl-2-hydroxymuconic semialdehyde <=> 2 H+ + NADH + 5-Carboxymethyl-2-hydroxymuconate  (cytosol)
   Genes: Rectum_out_p_ctg_gfa_seq_fa_len_circular_1582658_1584088
Subsystem: protocatechuate degradation I (meta-cleavage pathway)

1. N-succinyl-L-glutamate 5-semialdehyde:NAD+ oxidoreductase, EC 1.2.1.71
   H2O + NAD + N-Succinyl-L-glutamate 5-semialdehyde <=> 2 H+ + NADH + N-Succinyl-L-glutamate  (cytosol)
   Genes: Rectum_out_p_ctg_gfa_seq_fa_len_circular_1582658_1584088
Subsystem: L-arginine degradation II (AST pathway)

1. L-erythro-4-Hydroxyglutamate:NAD+ oxidoreductase, EC 1.2.1.88, 1.5.1.12
   2 H+ + NADH + 4-Hydroxy-L-glutamate <=> H2O + NAD + L-4-Hydroxyglutamatesemialdehyde  (cytosol)
   Genes: Rectum_out_p_ctg_gfa_seq_fa_len_circular_1582658_1584088
Subsystem: proline to cytochrome bo oxidase electron transfer

1. L-erythro-4-Hydroxyglutamate:NAD+ oxidoreductase, EC 1.2.1.88, 1.5.1.12
   2 H+ + NADH + 4-Hydroxy-L-glutamate <=> H2O + NAD + L-4-Hydroxyglutamatesemialdehyde  (cytosol)
   Genes: Rectum_out_p_ctg_gfa_seq_fa_len_circular_1582658_1584088
Subsystem: (5R)-carbapenem carboxylate biosynthesis

1. 6-Oxohexanoate:NADP oxidoreductase, EC 1.2.1.63
   H2O + NADP + 6-Oxohexanoate <=> 2 H+ + NADPH + Adipate  (cytosol)
   Genes: Rectum_out_p_ctg_gfa_seq_fa_len_circular_1582658_1584088
Subsystem: cyclohexanol degradation

1. 6-Oxohexanoate:NADP oxidoreductase, EC 1.2.1.63
   H2O + NADP + 6-Oxohexanoate <=> 2 H+ + NADPH + Adipate  (cytosol)
   Genes: Rectum_out_p_ctg_gfa_seq_fa_len_circular_1582658_1584088
Subsystem: nylon-6 oligomer degradation

1. 4-(hydroxymethyl)benzenesulfonate:NAD+ oxidoreductase, EC 1.1.1.257
   NAD + 4-Sulfobenzyl alcohol <=> H+ + NADH + 4-Sulfobenzaldehyde  (cytosol)
   Genes: Rectum_out_p_ctg_gfa_seq_fa_len_circular_1582658_1584088
2. 4-formylbenzenesulfonate:NAD+ oxidoreductase, EC 1.2.1.62
   H2O + NAD + 4-Sulfobenzaldehyde <=> 2 H+ + NADH + 4-Sulfobenzoate  (cytosol)
   Genes: Rectum_out_p_ctg_gfa_seq_fa_len_circular_1582658_1584088
Subsystem: 4-toluenesulfonate degradation I

1. vanillin:NAD oxidoreductase, EC 1.2.1.67
   H2O + NAD + Vanillin => 2 H+ + NADH + Vanillate  (cytosol)
   Genes: Rectum_out_p_ctg_gfa_seq_fa_len_circular_1582649_1584064
2. Vanillin: NAD oxidoreductase (34dhbald), EC 1.2.1.67
   H2O + NAD + Protocatechualdehyde <=> H+ + NADH + Protocatechuate  (cytosol)
   Genes: Rectum_out_p_ctg_gfa_seq_fa_len_circular_1582649_1584064
Subsystem: 4-coumarate degradation (anaerobic)

1. vanillin:NAD oxidoreductase, EC 1.2.1.67
   H2O + NAD + Vanillin => 2 H+ + NADH + Vanillate  (cytosol)
   Genes: Rectum_out_p_ctg_gfa_seq_fa_len_circular_1582649_1584064
2. Vanillin: NAD oxidoreductase (34dhbald), EC 1.2.1.67
   H2O + NAD + Protocatechualdehyde <=> H+ + NADH + Protocatechuate  (cytosol)
   Genes: Rectum_out_p_ctg_gfa_seq_fa_len_circular_1582649_1584064
Subsystem: vanillin and vanillate degradation I

1. vanillin:NAD oxidoreductase, EC 1.2.1.67
   H2O + NAD + Vanillin => 2 H+ + NADH + Vanillate  (cytosol)
   Genes: Rectum_out_p_ctg_gfa_seq_fa_len_circular_1582649_1584064
2. Vanillin: NAD oxidoreductase (34dhbald), EC 1.2.1.67
   H2O + NAD + Protocatechualdehyde <=> H+ + NADH + Protocatechuate  (cytosol)
   Genes: Rectum_out_p_ctg_gfa_seq_fa_len_circular_1582649_1584064
Subsystem: vanillin and vanillate degradation II

1. vanillin:NAD oxidoreductase, EC 1.2.1.67
   H2O + NAD + Vanillin => 2 H+ + NADH + Vanillate  (cytosol)
   Genes: Rectum_out_p_ctg_gfa_seq_fa_len_circular_1582649_1584064
2. Vanillin: NAD oxidoreductase (34dhbald), EC 1.2.1.67
   H2O + NAD + Protocatechualdehyde <=> H+ + NADH + Protocatechuate  (cytosol)
   Genes: Rectum_out_p_ctg_gfa_seq_fa_len_circular_1582649_1584064
Subsystem: 4-coumarate degradation (aerobic)

1. vanillin:NAD oxidoreductase, EC 1.2.1.67
   H2O + NAD + Vanillin => 2 H+ + NADH + Vanillate  (cytosol)
   Genes: Rectum_out_p_ctg_gfa_seq_fa_len_circular_1582649_1584064
2. Vanillin: NAD oxidoreductase (34dhbald), EC 1.2.1.67
   H2O + NAD + Protocatechualdehyde <=> H+ + NADH + Protocatechuate  (cytosol)
   Genes: Rectum_out_p_ctg_gfa_seq_fa_len_circular_1582649_1584064
Subsystem: trans-caffeate degradation (aerobic)

1. sulfoacetaldehyde:NAD+ oxidoreductase, EC 1.2.1.73
   H2O + NAD + Sulfoacetaldehyde <=> 2 H+ + NADH + Sulfoacetate  (cytosol)
   Genes: Rectum_out_p_ctg_gfa_seq_fa_len_circular_1582658_1584088
Subsystem: sulfoacetaldehyde degradation II

1. Malonyl-CoA:[acyl-carrier-protein] S-malonyltransferase, EC 2.3.1.85, 2.3.1.86
   ACP + Malonyl-CoA => CoA + Malonyl-acyl-carrierprotein-  (cytosol)
   Genes: Rectum_out_p_ctg_gfa_seq_fa_len_circular_939861_938272
Subsystem: mycobactin biosynthesis

1. Malonyl-CoA:[acyl-carrier-protein] S-malonyltransferase, EC 2.3.1.85, 2.3.1.86
   ACP + Malonyl-CoA => CoA + Malonyl-acyl-carrierprotein-  (cytosol)
   Genes: Rectum_out_p_ctg_gfa_seq_fa_len_circular_939861_938272
Subsystem: mupirocin biosynthesis

1. Malonyl-CoA:[acyl-carrier-protein] S-malonyltransferase, EC 2.3.1.85, 2.3.1.86
   ACP + Malonyl-CoA => CoA + Malonyl-acyl-carrierprotein-  (cytosol)
   Genes: Rectum_out_p_ctg_gfa_seq_fa_len_circular_939861_938272
Subsystem: bryostatin biosynthesis

1. Malonyl-CoA:[acyl-carrier-protein] S-malonyltransferase, EC 2.3.1.85, 2.3.1.86
   ACP + Malonyl-CoA => CoA + Malonyl-acyl-carrierprotein-  (cytosol)
   Genes: Rectum_out_p_ctg_gfa_seq_fa_len_circular_939861_938272
Subsystem: pederin biosynthesis

1. Malonyl-CoA:[acyl-carrier-protein] S-malonyltransferase, EC 2.3.1.85, 2.3.1.86
   ACP + Malonyl-CoA => CoA + Malonyl-acyl-carrierprotein-  (cytosol)
   Genes: Rectum_out_p_ctg_gfa_seq_fa_len_circular_939861_938272
Subsystem: PWY-8438

1. pyruvate ferredoxin oxidoreductase, EC 1.2.7.1
   H+ + CO2 + Acetyl-CoA + 2 Reducedferredoxin <=> Pyruvate + CoA + 2 Oxidizedferredoxin  (cytosol)
Subsystem: pyruvate fermentation to butanoate

1. pyruvate ferredoxin oxidoreductase, EC 1.2.7.1
   H+ + CO2 + Acetyl-CoA + 2 Reducedferredoxin <=> Pyruvate + CoA + 2 Oxidizedferredoxin  (cytosol)
Subsystem: reductive TCA cycle I

1. pyruvate ferredoxin oxidoreductase, EC 1.2.7.1
   H+ + CO2 + Acetyl-CoA + 2 Reducedferredoxin <=> Pyruvate + CoA + 2 Oxidizedferredoxin  (cytosol)
Subsystem: incomplete reductive TCA cycle

1. pyruvate ferredoxin oxidoreductase, EC 1.2.7.1
   H+ + CO2 + Acetyl-CoA + 2 Reducedferredoxin <=> Pyruvate + CoA + 2 Oxidizedferredoxin  (cytosol)
Subsystem: reductive TCA cycle II

1. pyruvate ferredoxin oxidoreductase, EC 1.2.7.1
   H+ + CO2 + Acetyl-CoA + 2 Reducedferredoxin <=> Pyruvate + CoA + 2 Oxidizedferredoxin  (cytosol)
Subsystem: pyruvate fermentation to acetone

1. pyruvate ferredoxin oxidoreductase, EC 1.2.7.1
   H+ + CO2 + Acetyl-CoA + 2 Reducedferredoxin <=> Pyruvate + CoA + 2 Oxidizedferredoxin  (cytosol)
Subsystem: pyruvate fermentation to hexanol (engineered)

1. pyruvate ferredoxin oxidoreductase, EC 1.2.7.1
   H+ + CO2 + Acetyl-CoA + 2 Reducedferredoxin <=> Pyruvate + CoA + 2 Oxidizedferredoxin  (cytosol)
Subsystem: isopropanol biosynthesis (engineered)

1. pyruvate ferredoxin oxidoreductase, EC 1.2.7.1
   H+ + CO2 + Acetyl-CoA + 2 Reducedferredoxin <=> Pyruvate + CoA + 2 Oxidizedferredoxin  (cytosol)
Subsystem: PWY-8189

1. pyruvate ferredoxin oxidoreductase, EC 1.2.7.1
   H+ + CO2 + Acetyl-CoA + 2 Reducedferredoxin <=> Pyruvate + CoA + 2 Oxidizedferredoxin  (cytosol)
Subsystem: PWY-8275

1. pyruvate ferredoxin oxidoreductase, EC 1.2.7.1
   H+ + CO2 + Acetyl-CoA + 2 Reducedferredoxin <=> Pyruvate + CoA + 2 Oxidizedferredoxin  (cytosol)
Subsystem: PYR-ACCOA-FROX

1. L-Serine:tRNA(Ser) ligase (AMP-forming), EC 6.1.1.11
   ATP + L-Serine + tRNA(Ser) <=> PPi + 2 H+ + AMP + L-Seryl-tRNA(Ser)  (cytosol)
   Genes: Rectum_out_p_ctg_gfa_seq_fa_len_circular_18490_19746
Subsystem: L-selenocysteine biosynthesis I (bacteria)

1. tRNA-guanine:queuine tRNA-ribosyltransferase, EC 2.4.2.29
   Base Q + tRNA guanine <=> H+ + Guanine + tRNA queuine  (cytosol)
   Genes: Rectum_out_p_ctg_gfa_seq_fa_len_circular_494792_493698
Subsystem: queuosine biosynthesis

1. tRNA-guanine:queuine tRNA-ribosyltransferase, EC 2.4.2.29
   Base Q + tRNA guanine <=> H+ + Guanine + tRNA queuine  (cytosol)
   Genes: Rectum_out_p_ctg_gfa_seq_fa_len_circular_494792_493698
Subsystem: queuosine biosynthesis III (queuosine salvage)

1. UDP-glucose:1,2-diacyl-3-O-(alpha-D-glucopyranosyl)-sn-glycerol (1->2) glucosyltransferase, EC 2.4.1.208
   UDP-glucose + 1,2-Diacyl-3-O-(alpha-D-glucopyranosyl)-sn-glycerol <=> UDP + Glcalpha1->2Glcalpha1->3acyl2Gro  (cytosol)
   Genes: Rectum_out_p_ctg_gfa_seq_fa_len_circular_510643_509636
Subsystem: alpha-diglucosyldiacylglycerol biosynthesis

1. L-Glutamate:tRNA(Glu) ligase (AMP-forming), EC 6.1.1.24
   ATP + L-Glutamate + tRNA-Glu => PPi + H+ + AMP + L-Glutamyl-tRNA-Glu  (cytosol)
   Genes: Rectum_out_p_ctg_gfa_seq_fa_len_circular_332626_334173
Subsystem: tetrapyrrole biosynthesis I (from glutamate)

1. UDP-N-acetyl-D-glucosamine:undecaprenyl-phosphate N-acetyl-D-glucosamine phosphotransferase, EC 2.7.8.33
   UDP-N-acetylglucosamine + Undecaprenylphosphate <=> UMP + Undecaprenyl diphospho N-acetyl-glucosamine  (cytosol)
   Genes: Rectum_out_p_ctg_gfa_seq_fa_len_circular_1348999_1349829
Subsystem: enterobacterial common antigen biosynthesis

1. UDP-N-acetyl-D-glucosamine:undecaprenyl-phosphate N-acetyl-D-glucosamine phosphotransferase, EC 2.7.8.33
   UDP-N-acetylglucosamine + Undecaprenylphosphate <=> UMP + Undecaprenyl diphospho N-acetyl-glucosamine  (cytosol)
   Genes: Rectum_out_p_ctg_gfa_seq_fa_len_circular_1348999_1349829
Subsystem: H. pylori 26695 O-antigen biosynthesis

1. UDP-N-acetyl-D-glucosamine:undecaprenyl-phosphate N-acetyl-D-glucosamine phosphotransferase, EC 2.7.8.33
   UDP-N-acetylglucosamine + Undecaprenylphosphate <=> UMP + Undecaprenyl diphospho N-acetyl-glucosamine  (cytosol)
   Genes: Rectum_out_p_ctg_gfa_seq_fa_len_circular_1348999_1349829
Subsystem: Escherichia coli serotype O:86 O antigen biosynthesis

1. UDP-N-acetyl-D-glucosamine:undecaprenyl-phosphate N-acetyl-D-glucosamine phosphotransferase, EC 2.7.8.33
   UDP-N-acetylglucosamine + Undecaprenylphosphate <=> UMP + Undecaprenyl diphospho N-acetyl-glucosamine  (cytosol)
   Genes: Rectum_out_p_ctg_gfa_seq_fa_len_circular_1348999_1349829
Subsystem: Escherichia coli serotype O:104 O antigen biosynthesis

1. UDP-N-acetyl-D-glucosamine:undecaprenyl-phosphate N-acetyl-D-glucosamine phosphotransferase, EC 2.7.8.33
   UDP-N-acetylglucosamine + Undecaprenylphosphate <=> UMP + Undecaprenyl diphospho N-acetyl-glucosamine  (cytosol)
   Genes: Rectum_out_p_ctg_gfa_seq_fa_len_circular_1348999_1349829
Subsystem: Escherichia coli serotype O:9a O antigen biosynthesis

1. UDP-N-acetyl-D-glucosamine:undecaprenyl-phosphate N-acetyl-D-glucosamine phosphotransferase, EC 2.7.8.33
   UDP-N-acetylglucosamine + Undecaprenylphosphate <=> UMP + Undecaprenyl diphospho N-acetyl-glucosamine  (cytosol)
   Genes: Rectum_out_p_ctg_gfa_seq_fa_len_circular_1348999_1349829
Subsystem: Salmonella enterica serotype O:54 O antigen biosynthesis

1. UDP-N-acetyl-D-glucosamine:undecaprenyl-phosphate N-acetyl-D-glucosamine phosphotransferase, EC 2.7.8.33
   UDP-N-acetylglucosamine + Undecaprenylphosphate <=> UMP + Undecaprenyl diphospho N-acetyl-glucosamine  (cytosol)
   Genes: Rectum_out_p_ctg_gfa_seq_fa_len_circular_1348999_1349829
Subsystem: Escherichia coli serotype O:77/Salmonella enterica serotype O:6,14 O antigen biosynthesis

1. UDP-N-acetyl-D-glucosamine:undecaprenyl-phosphate N-acetyl-D-glucosamine phosphotransferase, EC 2.7.8.33
   UDP-N-acetylglucosamine + Undecaprenylphosphate <=> UMP + Undecaprenyl diphospho N-acetyl-glucosamine  (cytosol)
   Genes: Rectum_out_p_ctg_gfa_seq_fa_len_circular_1348999_1349829
Subsystem: Salmonella enterica serotype O:18 O antigen biosynthesis

1. UDP-N-acetyl-D-glucosamine:undecaprenyl-phosphate N-acetyl-D-glucosamine phosphotransferase, EC 2.7.8.33
   UDP-N-acetylglucosamine + Undecaprenylphosphate <=> UMP + Undecaprenyl diphospho N-acetyl-glucosamine  (cytosol)
   Genes: Rectum_out_p_ctg_gfa_seq_fa_len_circular_1348999_1349829
Subsystem: Escherichia coli serotype O:85/Salmonella enterica serotype O:17 O antigen biosynthesis

1. UDP-N-acetyl-D-glucosamine:undecaprenyl-phosphate N-acetyl-D-glucosamine phosphotransferase, EC 2.7.8.33
   UDP-N-acetylglucosamine + Undecaprenylphosphate <=> UMP + Undecaprenyl diphospho N-acetyl-glucosamine  (cytosol)
   Genes: Rectum_out_p_ctg_gfa_seq_fa_len_circular_1348999_1349829
Subsystem: Salmonella enterica serotype O:6,7 O antigen biosynthesis

1. UDP-N-acetyl-D-glucosamine:undecaprenyl-phosphate N-acetyl-D-glucosamine phosphotransferase, EC 2.7.8.33
   UDP-N-acetylglucosamine + Undecaprenylphosphate <=> UMP + Undecaprenyl diphospho N-acetyl-glucosamine  (cytosol)
   Genes: Rectum_out_p_ctg_gfa_seq_fa_len_circular_1348999_1349829
Subsystem: Escherichia coli serotype O:15 O antigen biosynthesis

1. UDP-N-acetyl-D-glucosamine:undecaprenyl-phosphate N-acetyl-D-glucosamine phosphotransferase, EC 2.7.8.33
   UDP-N-acetylglucosamine + Undecaprenylphosphate <=> UMP + Undecaprenyl diphospho N-acetyl-glucosamine  (cytosol)
   Genes: Rectum_out_p_ctg_gfa_seq_fa_len_circular_1348999_1349829
Subsystem: Escherichia coli serotype O:7 O antigen biosynthesis

1. UDP-N-acetyl-D-glucosamine:undecaprenyl-phosphate N-acetyl-D-glucosamine phosphotransferase, EC 2.7.8.33
   UDP-N-acetylglucosamine + Undecaprenylphosphate <=> UMP + Undecaprenyl diphospho N-acetyl-glucosamine  (cytosol)
   Genes: Rectum_out_p_ctg_gfa_seq_fa_len_circular_1348999_1349829
Subsystem: Escherichia coli serotype O:8 O antigen biosynthesis

1. UDP-N-acetyl-D-glucosamine:undecaprenyl-phosphate N-acetyl-D-glucosamine phosphotransferase, EC 2.7.8.33
   UDP-N-acetylglucosamine + Undecaprenylphosphate <=> UMP + Undecaprenyl diphospho N-acetyl-glucosamine  (cytosol)
   Genes: Rectum_out_p_ctg_gfa_seq_fa_len_circular_1348999_1349829
Subsystem: Escherichia coli serotype O:55/Salmonella enterica serotype O:50 O antigen biosynthesis

1. UDP-N-acetyl-D-glucosamine:undecaprenyl-phosphate N-acetyl-D-glucosamine phosphotransferase, EC 2.7.8.33
   UDP-N-acetylglucosamine + Undecaprenylphosphate <=> UMP + Undecaprenyl diphospho N-acetyl-glucosamine  (cytosol)
   Genes: Rectum_out_p_ctg_gfa_seq_fa_len_circular_1348999_1349829
Subsystem: Escherichia coli serotype O:56 O antigen biosynthesis

1. UDP-N-acetyl-D-glucosamine:undecaprenyl-phosphate N-acetyl-D-glucosamine phosphotransferase, EC 2.7.8.33
   UDP-N-acetylglucosamine + Undecaprenylphosphate <=> UMP + Undecaprenyl diphospho N-acetyl-glucosamine  (cytosol)
   Genes: Rectum_out_p_ctg_gfa_seq_fa_len_circular_1348999_1349829
Subsystem: Escherichia coli serotype O:107 O antigen biosynthesis

1. UDP-N-acetyl-D-glucosamine:undecaprenyl-phosphate N-acetyl-D-glucosamine phosphotransferase, EC 2.7.8.33
   UDP-N-acetylglucosamine + Undecaprenylphosphate <=> UMP + Undecaprenyl diphospho N-acetyl-glucosamine  (cytosol)
   Genes: Rectum_out_p_ctg_gfa_seq_fa_len_circular_1348999_1349829
Subsystem: Escherichia coli serotype O:117 O antigen biosynthesis

1. UDP-N-acetyl-D-glucosamine:undecaprenyl-phosphate N-acetyl-D-glucosamine phosphotransferase, EC 2.7.8.33
   UDP-N-acetylglucosamine + Undecaprenylphosphate <=> UMP + Undecaprenyl diphospho N-acetyl-glucosamine  (cytosol)
   Genes: Rectum_out_p_ctg_gfa_seq_fa_len_circular_1348999_1349829
Subsystem: Escherichia coli serotype O:111/Salmonella enterica serotype O:35 O antigen biosynthesis

1. UDP-N-acetyl-D-glucosamine:undecaprenyl-phosphate N-acetyl-D-glucosamine phosphotransferase, EC 2.7.8.33
   UDP-N-acetylglucosamine + Undecaprenylphosphate <=> UMP + Undecaprenyl diphospho N-acetyl-glucosamine  (cytosol)
   Genes: Rectum_out_p_ctg_gfa_seq_fa_len_circular_1348999_1349829
Subsystem: Escherichia coli serotype O:128 O antigen biosynthesis

1. UDP-N-acetyl-D-glucosamine:undecaprenyl-phosphate N-acetyl-D-glucosamine phosphotransferase, EC 2.7.8.33
   UDP-N-acetylglucosamine + Undecaprenylphosphate <=> UMP + Undecaprenyl diphospho N-acetyl-glucosamine  (cytosol)
   Genes: Rectum_out_p_ctg_gfa_seq_fa_len_circular_1348999_1349829
Subsystem: Escherichia coli serotype O:157/Salmonella enterica serotype O:30 O antigen biosynthesis

1. UDP-N-acetyl-D-glucosamine:undecaprenyl-phosphate N-acetyl-D-glucosamine phosphotransferase, EC 2.7.8.33
   UDP-N-acetylglucosamine + Undecaprenylphosphate <=> UMP + Undecaprenyl diphospho N-acetyl-glucosamine  (cytosol)
   Genes: Rectum_out_p_ctg_gfa_seq_fa_len_circular_1348999_1349829
Subsystem: Escherichia coli serotype O:152 O antigen biosynthesis

1. UDP-N-acetyl-D-glucosamine:undecaprenyl-phosphate N-acetyl-D-glucosamine phosphotransferase, EC 2.7.8.33
   UDP-N-acetylglucosamine + Undecaprenylphosphate <=> UMP + Undecaprenyl diphospho N-acetyl-glucosamine  (cytosol)
   Genes: Rectum_out_p_ctg_gfa_seq_fa_len_circular_1348999_1349829
Subsystem: Salmonella enterica serotype O:13 O antigen biosynthesis

1. UDP-N-acetyl-D-glucosamine:undecaprenyl-phosphate N-acetyl-D-glucosamine phosphotransferase, EC 2.7.8.33
   UDP-N-acetylglucosamine + Undecaprenylphosphate <=> UMP + Undecaprenyl diphospho N-acetyl-glucosamine  (cytosol)
   Genes: Rectum_out_p_ctg_gfa_seq_fa_len_circular_1348999_1349829
Subsystem: Escherichia coli serotype O:127 O antigen biosynthesis

1. UDP-N-acetyl-D-glucosamine:undecaprenyl-phosphate N-acetyl-D-glucosamine phosphotransferase, EC 2.7.8.33
   UDP-N-acetylglucosamine + Undecaprenylphosphate <=> UMP + Undecaprenyl diphospho N-acetyl-glucosamine  (cytosol)
   Genes: Rectum_out_p_ctg_gfa_seq_fa_len_circular_1348999_1349829
Subsystem: Shigella boydii serotype 6 O antigen biosynthesis

1. UDP-N-acetyl-D-glucosamine:undecaprenyl-phosphate N-acetyl-D-glucosamine phosphotransferase, EC 2.7.8.33
   UDP-N-acetylglucosamine + Undecaprenylphosphate <=> UMP + Undecaprenyl diphospho N-acetyl-glucosamine  (cytosol)
   Genes: Rectum_out_p_ctg_gfa_seq_fa_len_circular_1348999_1349829
Subsystem: Escherichia coli serotype O:169 O antigen biosynthesis

1. UDP-N-acetyl-D-glucosamine:undecaprenyl-phosphate N-acetyl-D-glucosamine phosphotransferase, EC 2.7.8.33
   UDP-N-acetylglucosamine + Undecaprenylphosphate <=> UMP + Undecaprenyl diphospho N-acetyl-glucosamine  (cytosol)
   Genes: Rectum_out_p_ctg_gfa_seq_fa_len_circular_1348999_1349829
Subsystem: Escherichia coli serotype O:183/Shigella boydii serotype O:10 O antigen biosynthesis

1. UDP-N-acetyl-D-glucosamine:undecaprenyl-phosphate N-acetyl-D-glucosamine phosphotransferase, EC 2.7.8.33
   UDP-N-acetylglucosamine + Undecaprenylphosphate <=> UMP + Undecaprenyl diphospho N-acetyl-glucosamine  (cytosol)
   Genes: Rectum_out_p_ctg_gfa_seq_fa_len_circular_1348999_1349829
Subsystem: Escherichia coli serotype O:21/Salmonella enterica serotype O:38 O antigen biosynthesis

1. UDP-N-acetyl-D-glucosamine:undecaprenyl-phosphate N-acetyl-D-glucosamine phosphotransferase, EC 2.7.8.33
   UDP-N-acetylglucosamine + Undecaprenylphosphate <=> UMP + Undecaprenyl diphospho N-acetyl-glucosamine  (cytosol)
   Genes: Rectum_out_p_ctg_gfa_seq_fa_len_circular_1348999_1349829
Subsystem: Salmonella enterica serotype O:39 O antigen biosynthesis

1. UDP-N-acetyl-D-glucosamine:undecaprenyl-phosphate N-acetyl-D-glucosamine phosphotransferase, EC 2.7.8.33
   UDP-N-acetylglucosamine + Undecaprenylphosphate <=> UMP + Undecaprenyl diphospho N-acetyl-glucosamine  (cytosol)
   Genes: Rectum_out_p_ctg_gfa_seq_fa_len_circular_1348999_1349829
Subsystem: Escherichia coli serotype O:1B/Salmonella enterica serotype O:42 O antigen biosynthesis

1. UDP-N-acetyl-D-glucosamine:undecaprenyl-phosphate N-acetyl-D-glucosamine phosphotransferase, EC 2.7.8.33
   UDP-N-acetylglucosamine + Undecaprenylphosphate <=> UMP + Undecaprenyl diphospho N-acetyl-glucosamine  (cytosol)
   Genes: Rectum_out_p_ctg_gfa_seq_fa_len_circular_1348999_1349829
Subsystem: Escherichia coli serotype O:71/Salmonella enterica serotype O:28ac O antigen biosynthesis

1. UDP-N-acetyl-D-glucosamine:undecaprenyl-phosphate N-acetyl-D-glucosamine phosphotransferase, EC 2.7.8.33
   UDP-N-acetylglucosamine + Undecaprenylphosphate <=> UMP + Undecaprenyl diphospho N-acetyl-glucosamine  (cytosol)
   Genes: Rectum_out_p_ctg_gfa_seq_fa_len_circular_1348999_1349829
Subsystem: Escherichia coli serotype O:51/Salmonella enterica serotype O:57 O antigen biosynthesis

1. UDP-N-acetyl-D-glucosamine:undecaprenyl-phosphate N-acetyl-D-glucosamine phosphotransferase, EC 2.7.8.33
   UDP-N-acetylglucosamine + Undecaprenylphosphate <=> UMP + Undecaprenyl diphospho N-acetyl-glucosamine  (cytosol)
   Genes: Rectum_out_p_ctg_gfa_seq_fa_len_circular_1348999_1349829
Subsystem: Escherichia coli serotype O:177 O antigen biosynthesis

1. UDP-N-acetyl-D-glucosamine:undecaprenyl-phosphate N-acetyl-D-glucosamine phosphotransferase, EC 2.7.8.33
   UDP-N-acetylglucosamine + Undecaprenylphosphate <=> UMP + Undecaprenyl diphospho N-acetyl-glucosamine  (cytosol)
   Genes: Rectum_out_p_ctg_gfa_seq_fa_len_circular_1348999_1349829
Subsystem: Escherichia coli serotype O:9 O antigen biosynthesis

1. UDP-N-acetyl-D-glucosamine:undecaprenyl-phosphate N-acetyl-D-glucosamine phosphotransferase, EC 2.7.8.33
   UDP-N-acetylglucosamine + Undecaprenylphosphate <=> UMP + Undecaprenyl diphospho N-acetyl-glucosamine  (cytosol)
   Genes: Rectum_out_p_ctg_gfa_seq_fa_len_circular_1348999_1349829
Subsystem: Escherichia coli serotype O:2 O antigen biosynthesis

1. UDP-N-acetyl-D-glucosamine:undecaprenyl-phosphate N-acetyl-D-glucosamine phosphotransferase, EC 2.7.8.33
   UDP-N-acetylglucosamine + Undecaprenylphosphate <=> UMP + Undecaprenyl diphospho N-acetyl-glucosamine  (cytosol)
   Genes: Rectum_out_p_ctg_gfa_seq_fa_len_circular_1348999_1349829
Subsystem: Escherichia coli serotype O:50 O antigen biosynthesis

1. UDP-N-acetyl-D-glucosamine:undecaprenyl-phosphate N-acetyl-D-glucosamine phosphotransferase, EC 2.7.8.33
   UDP-N-acetylglucosamine + Undecaprenylphosphate <=> UMP + Undecaprenyl diphospho N-acetyl-glucosamine  (cytosol)
   Genes: Rectum_out_p_ctg_gfa_seq_fa_len_circular_1348999_1349829
Subsystem: Escherichia coli serotype O:149/Shigella boydii serotype O1 O antigen biosynthesis

1. UDP-N-acetyl-D-glucosamine:undecaprenyl-phosphate N-acetyl-D-glucosamine phosphotransferase, EC 2.7.8.33
   UDP-N-acetylglucosamine + Undecaprenylphosphate <=> UMP + Undecaprenyl diphospho N-acetyl-glucosamine  (cytosol)
   Genes: Rectum_out_p_ctg_gfa_seq_fa_len_circular_1348999_1349829
Subsystem: Escherichia coli serotype O:52 O antigen biosynthesis

1. UDP-N-acetyl-D-glucosamine:undecaprenyl-phosphate N-acetyl-D-glucosamine phosphotransferase, EC 2.7.8.33
   UDP-N-acetylglucosamine + Undecaprenylphosphate <=> UMP + Undecaprenyl diphospho N-acetyl-glucosamine  (cytosol)
   Genes: Rectum_out_p_ctg_gfa_seq_fa_len_circular_1348999_1349829
Subsystem: Escherichia coli serotype O:49 O antigen biosynthesis

1. glycyl-tRNA:undecaprenyl-diphospho-N-acetylmuramoyl-(N-acetylglucosamine)-L-alanyl-D-isoglutaminyl-L-lysyl-(glycyl)-D-alanyl-D-alanine glycyltransferase, EC 2.3.2.17
   2 Glycyl-tRNA(Gly) + Und-PP-MurNAc-(GlcNAc)-L-Ala-D-isoglutaminyl-L-Lys-(Gly)-D-Ala-D-Ala <=> 2 H+ + 2 tRNA(Gly) + Und-PP-MurNAc-(GlcNAc)-L-Ala-D-isoglutaminyl-L-Lys-(Gly)3-D-Ala-D-Ala  (cytosol)
   Genes: Rectum_out_p_ctg_gfa_seq_fa_len_circular_1342415_1343632
Subsystem: peptidoglycan cross-bridge biosynthesis I (S. aureus)

1. (R)-Acetoin:NAD+ oxidoreductase, EC 1.1.1.303
   NAD + (-)-acetoin <=> H+ + NADH + DTYL  (cytosol)
   Genes: Rectum_out_p_ctg_gfa_seq_fa_len_circular_1357318_1358100
Subsystem: pyruvate fermentation to (R)-acetoin I

1. lithocholate dehydrogenase, EC 1.1.1.392
   NADP + Lithocholate <=> H+ + NADPH + 3-Oxo-5beta-cholanate  (cytosol)
   Genes: Rectum_out_p_ctg_gfa_seq_fa_len_circular_72615_73349
2. 3alpha-hydroxycholanate dehydrogenase (NADP+) utilizing DCA, EC 1.1.1.392
   NADP + Deoxycholate <=> H+ + NADPH + (5beta,12alpha)-12-hydroxy-3-oxocholan-24-oate  (cytosol)
   Genes: Rectum_out_p_ctg_gfa_seq_fa_len_circular_72615_73349
Subsystem: iso-bile acids biosynthesis II

1. RXN-9787, EC 2.8.1.7
   L-Cysteine + a [ThiI sulfur-carrier protein]-L-cysteine => L-Alanine + a ThiI persulfide  (cytosol)
   Genes: Rectum_out_p_ctg_gfa_seq_fa_len_circular_28839_29999 or Rectum_out_p_ctg_gfa_seq_fa_len_circular_358385_359497
2. RXN-9788, EC 2.8.1.7
   2 Reducedferredoxin + a ThiI persulfide + Adenylated-ThiS-Proteins => AMP + 2 Oxidizedferredoxin + a [ThiI sulfur-carrier protein]-L-cysteine + C-terminal Gly-NH-CH(2)-C(O)SH residue  (cytosol)
   Genes: Rectum_out_p_ctg_gfa_seq_fa_len_circular_28839_29999 or Rectum_out_p_ctg_gfa_seq_fa_len_circular_358385_359497
Subsystem: L-alanine biosynthesis III

1. RXN-9787, EC 2.8.1.7
   L-Cysteine + a [ThiI sulfur-carrier protein]-L-cysteine => L-Alanine + a ThiI persulfide  (cytosol)
   Genes: Rectum_out_p_ctg_gfa_seq_fa_len_circular_28839_29999 or Rectum_out_p_ctg_gfa_seq_fa_len_circular_358385_359497
2. RXN-9788, EC 2.8.1.7
   2 Reducedferredoxin + a ThiI persulfide + Adenylated-ThiS-Proteins => AMP + 2 Oxidizedferredoxin + a [ThiI sulfur-carrier protein]-L-cysteine + C-terminal Gly-NH-CH(2)-C(O)SH residue  (cytosol)
   Genes: Rectum_out_p_ctg_gfa_seq_fa_len_circular_28839_29999 or Rectum_out_p_ctg_gfa_seq_fa_len_circular_358385_359497
Subsystem: molybdopterin biosynthesis

1. RXN-9787, EC 2.8.1.7
   L-Cysteine + a [ThiI sulfur-carrier protein]-L-cysteine => L-Alanine + a ThiI persulfide  (cytosol)
   Genes: Rectum_out_p_ctg_gfa_seq_fa_len_circular_28839_29999 or Rectum_out_p_ctg_gfa_seq_fa_len_circular_358385_359497
2. RXN-9788, EC 2.8.1.7
   2 Reducedferredoxin + a ThiI persulfide + Adenylated-ThiS-Proteins => AMP + 2 Oxidizedferredoxin + a [ThiI sulfur-carrier protein]-L-cysteine + C-terminal Gly-NH-CH(2)-C(O)SH residue  (cytosol)
   Genes: Rectum_out_p_ctg_gfa_seq_fa_len_circular_28839_29999 or Rectum_out_p_ctg_gfa_seq_fa_len_circular_358385_359497
Subsystem: thiazole component of thiamine diphosphate biosynthesis II

1. RXN-9787, EC 2.8.1.7
   L-Cysteine + a [ThiI sulfur-carrier protein]-L-cysteine => L-Alanine + a ThiI persulfide  (cytosol)
   Genes: Rectum_out_p_ctg_gfa_seq_fa_len_circular_28839_29999 or Rectum_out_p_ctg_gfa_seq_fa_len_circular_358385_359497
2. RXN-9788, EC 2.8.1.7
   2 Reducedferredoxin + a ThiI persulfide + Adenylated-ThiS-Proteins => AMP + 2 Oxidizedferredoxin + a [ThiI sulfur-carrier protein]-L-cysteine + C-terminal Gly-NH-CH(2)-C(O)SH residue  (cytosol)
   Genes: Rectum_out_p_ctg_gfa_seq_fa_len_circular_28839_29999 or Rectum_out_p_ctg_gfa_seq_fa_len_circular_358385_359497
Subsystem: thiazole component of thiamine diphosphate biosynthesis I

1. RXN-9787, EC 2.8.1.7
   L-Cysteine + a [ThiI sulfur-carrier protein]-L-cysteine => L-Alanine + a ThiI persulfide  (cytosol)
   Genes: Rectum_out_p_ctg_gfa_seq_fa_len_circular_28839_29999 or Rectum_out_p_ctg_gfa_seq_fa_len_circular_358385_359497
2. RXN-9788, EC 2.8.1.7
   2 Reducedferredoxin + a ThiI persulfide + Adenylated-ThiS-Proteins => AMP + 2 Oxidizedferredoxin + a [ThiI sulfur-carrier protein]-L-cysteine + C-terminal Gly-NH-CH(2)-C(O)SH residue  (cytosol)
   Genes: Rectum_out_p_ctg_gfa_seq_fa_len_circular_28839_29999 or Rectum_out_p_ctg_gfa_seq_fa_len_circular_358385_359497
Subsystem: [2Fe-2S] iron-sulfur cluster biosynthesis

1. RXN-9787, EC 2.8.1.7
   L-Cysteine + a [ThiI sulfur-carrier protein]-L-cysteine => L-Alanine + a ThiI persulfide  (cytosol)
   Genes: Rectum_out_p_ctg_gfa_seq_fa_len_circular_28839_29999 or Rectum_out_p_ctg_gfa_seq_fa_len_circular_358385_359497
2. RXN-9788, EC 2.8.1.7
   2 Reducedferredoxin + a ThiI persulfide + Adenylated-ThiS-Proteins => AMP + 2 Oxidizedferredoxin + a [ThiI sulfur-carrier protein]-L-cysteine + C-terminal Gly-NH-CH(2)-C(O)SH residue  (cytosol)
   Genes: Rectum_out_p_ctg_gfa_seq_fa_len_circular_28839_29999 or Rectum_out_p_ctg_gfa_seq_fa_len_circular_358385_359497
Subsystem: tRNA-uridine 2-thiolation and selenation (bacteria)

1. RXN-9787, EC 2.8.1.7
   L-Cysteine + a [ThiI sulfur-carrier protein]-L-cysteine => L-Alanine + a ThiI persulfide  (cytosol)
   Genes: Rectum_out_p_ctg_gfa_seq_fa_len_circular_28839_29999 or Rectum_out_p_ctg_gfa_seq_fa_len_circular_358385_359497
2. RXN-9788, EC 2.8.1.7
   2 Reducedferredoxin + a ThiI persulfide + Adenylated-ThiS-Proteins => AMP + 2 Oxidizedferredoxin + a [ThiI sulfur-carrier protein]-L-cysteine + C-terminal Gly-NH-CH(2)-C(O)SH residue  (cytosol)
   Genes: Rectum_out_p_ctg_gfa_seq_fa_len_circular_28839_29999 or Rectum_out_p_ctg_gfa_seq_fa_len_circular_358385_359497
Subsystem: bis(guanylyl molybdopterin) cofactor sulfurylation

1. RXN-9787, EC 2.8.1.7
   L-Cysteine + a [ThiI sulfur-carrier protein]-L-cysteine => L-Alanine + a ThiI persulfide  (cytosol)
   Genes: Rectum_out_p_ctg_gfa_seq_fa_len_circular_28839_29999 or Rectum_out_p_ctg_gfa_seq_fa_len_circular_358385_359497
2. RXN-9788, EC 2.8.1.7
   2 Reducedferredoxin + a ThiI persulfide + Adenylated-ThiS-Proteins => AMP + 2 Oxidizedferredoxin + a [ThiI sulfur-carrier protein]-L-cysteine + C-terminal Gly-NH-CH(2)-C(O)SH residue  (cytosol)
   Genes: Rectum_out_p_ctg_gfa_seq_fa_len_circular_28839_29999 or Rectum_out_p_ctg_gfa_seq_fa_len_circular_358385_359497
Subsystem: cytidylyl molybdenum cofactor sulfurylation

1. RXN-9787, EC 2.8.1.7
   L-Cysteine + a [ThiI sulfur-carrier protein]-L-cysteine => L-Alanine + a ThiI persulfide  (cytosol)
   Genes: Rectum_out_p_ctg_gfa_seq_fa_len_circular_28839_29999 or Rectum_out_p_ctg_gfa_seq_fa_len_circular_358385_359497
2. RXN-9788, EC 2.8.1.7
   2 Reducedferredoxin + a ThiI persulfide + Adenylated-ThiS-Proteins => AMP + 2 Oxidizedferredoxin + a [ThiI sulfur-carrier protein]-L-cysteine + C-terminal Gly-NH-CH(2)-C(O)SH residue  (cytosol)
   Genes: Rectum_out_p_ctg_gfa_seq_fa_len_circular_28839_29999 or Rectum_out_p_ctg_gfa_seq_fa_len_circular_358385_359497
Subsystem: THIAZOLE-SYN-GS1